One subsystem of AGORA2 Staphylococcus aureus subsp aureus VRS3a, a genome-scale metabolic model of Staphylococcus aureus subsp aureus VRS3a, version 2.01: 5 reactions and 6 genes.

- Coenzyme A + proton + Hydroxymethylglutaryl-CoA ⇌ Acetoacetyl-CoA + Acetyl-CoA + Water in the cytosol. Hydroxymethylglutaryl CoA synthase (EC 2.3.3.10), encoded by MQE_RS17045 or MQE_RS19380.
- ATP + (R)-mevalonate → (R)-5-phosphonatomevalonate(3-) + ADP + proton in the cytosol. Mevalonate Kinase (ATP) Cytosol, encoded by MQE_RS07285.
- (R)-5-phosphonatomevalonate(3-) + ATP → (R)-5-Diphosphomevalonate + ADP in the cytosol. Phosphomevalonate Kinase, Cytosol, encoded by MQE_RS07295.
- (R)-5-Diphosphomevalonate + ATP → ADP + Carbon dioxide + Isopentenyl diphosphate + hydrogenphosphate in the cytosol. Diphosphomevalonate Decarboxylase, Cytosol, encoded by MQE_RS07290.
- Isopentenyl diphosphate ⇌ Dimethylallyl diphosphate in the cytosol. Isopentenyl-Diphosphate D-Isomerase (EC 5.3.3.2), encoded by MQE_RS15940.

Subsystem: Squalene and cholesterol synthesis